Fatty acid oxidation in Homo sapiens (part 3 of 3)
Subsystem of blankName (saracardoso/Metabolic_Models), a genome-scale metabolic model of Homo sapiens. It holds 455 reactions and 65 genes.

reaction | equation | compartment | EC | gene rule | PMID
RE3173R | H+ + NADPH + trans,cis,cis,cis,cis-2,12,15,18,21-tetracosapentaenoyl-CoA ⇌ 12,15,18,21-tetracosatetraenoyl-CoA + NADP+ | endoplasmic reticulum | - | ELOVL1 | 10970790
RE3120R | (5Z,8Z,11Z,14Z,17Z)-eicosapentaenoyl-CoA + H+ + malonyl-CoA → CO2 + CoA + 3-oxo-docosa-7,10,13,16,19-all-cis-pentaenoyl-CoA | endoplasmic reticulum | 1.2.1.48 | ELOVL5 or ELOVL1 or ELOVL6 or ELOVL2 | 10970790
RE3121R | H+ + NADPH + 3-oxo-docosa-7,10,13,16,19-all-cis-pentaenoyl-CoA ⇌ NADP+ + 3(S)-hydroxy-docosa-7,10,13,16,19-all-cis-pentaenoyl-CoA | endoplasmic reticulum | 6.2.1.24 | ELOVL1 | 10970790
RE3122R | 3(S)-hydroxy-docosa-7,10,13,16,19-all-cis-pentaenoyl-CoA ⇌ H2O + 2-trans-7,10,13,16,19-all-cis-docosahexaenoyl-CoA | endoplasmic reticulum | 1.2.1.48 | ELOVL1 | 10970790
RE3119R | H+ + NADPH + 2-trans-7,10,13,16,19-all-cis-docosahexaenoyl-CoA ⇌ (7Z,10Z,13Z,16Z,19Z)-docosapentaenoyl-CoA + NADP+ | endoplasmic reticulum | 1.14.11.18 | ELOVL1 | 10970790
RE3147C | (4Z,7Z,10Z,13Z,16Z,19Z)-docosahexaenoyl-CoA + 3 H+ + NADPH → (7Z,10Z,13Z,16Z)-docosatetraenoyl-CoA + NADP+ | cytosol | - | - | 10970790 Closed in the default model.
RE3148C | (7Z,10Z,13Z,16Z)-docosatetraenoyl-CoA + malonyl-CoA → 3-oxo-tetracosa-9,12,15,18,21-all-cis-pentaenoyl-CoA + CO2 + CoA + H+ | cytosol | - | ELOVL5 or ELOVL4 or ELOVL6 or ELOVL2 | 10970790
RE3147R | (4Z,7Z,10Z,13Z,16Z,19Z)-docosahexaenoyl-CoA + 3 H+ + NADPH ⇌ (7Z,10Z,13Z,16Z)-docosatetraenoyl-CoA + NADP+ | endoplasmic reticulum | - | ELOVL1 | 10970790
RE3161R | H+ + linoleoyl-CoA + malonyl-CoA → CO2 + CoA + 3-oxoeicosa-cis,cis-11,14-dienoyl-CoA | endoplasmic reticulum | - | ELOVL5 or ELOVL1 or ELOVL6 or ELOVL2 | 10970790
RE3162R | H+ + NADPH + 3-oxoeicosa-cis,cis-11,14-dienoyl-CoA ⇌ NADP+ + (3S)-hydroxy-eicosa-cis,cis-11,14-dienoyl-CoA | endoplasmic reticulum | - | ELOVL1 | 10970790
RE3163R | (3S)-hydroxy-eicosa-cis,cis-11,14-dienoyl-CoA ⇌ H2O + trans,cis,cis-2,11,14-eicosatrienoyl-CoA | endoplasmic reticulum | - | ELOVL1 | 10970790
RE3164R | H+ + NADPH + trans,cis,cis-2,11,14-eicosatrienoyl-CoA ⇌ (11Z,14Z)-eicosadienoyl-CoA + NADP+ | endoplasmic reticulum | - | ELOVL1 | 10970790
RE3165R | dihomo-gamma-linolenoyl-CoA + H+ + malonyl-CoA → CO2 + CoA + 3-oxo-docosa-cis,cis,cis-10,13,16-trienoyl-CoA | endoplasmic reticulum | - | ELOVL5 or ELOVL1 or ELOVL6 or ELOVL2 | 10970790
RE3166R | H+ + NADPH + 3-oxo-docosa-cis,cis,cis-10,13,16-trienoyl-CoA ⇌ NADP+ + 3(S)-hydroxy-10,13,16-all-cis-docosatrienoyl-CoA | endoplasmic reticulum | 6.2.1.3 | ELOVL1 | 10970790
RE3167R | 3(S)-hydroxy-10,13,16-all-cis-docosatrienoyl-CoA ⇌ H2O + trans,cis,cis,cis-2,10,13,16-docosatetraenoyl-CoA | endoplasmic reticulum | 1.3.1.70 | ELOVL1 | 10970790
RE3168R | H+ + NADPH + trans,cis,cis,cis-2,10,13,16-docosatetraenoyl-CoA ⇌ 10,13,16-docosatrienoyl-CoA + NADP+ | endoplasmic reticulum | 2.3.1.16 | ELOVL1 | 10970790
Transport of 2-Methylcrotonoyl Coenzyme A into Cytosol | tiglyl-CoA [mitochondria] ⇌ tiglyl-CoA [cytosol] | several | - | DBI | 20511713, 11859412, 16908521, 8001684
Transport of (R)-3-Hydroxybutanoyl Coenzyme A into Cytosol | (R)-3-hydroxybutanoyl-CoA [mitochondria] ⇌ (R)-3-hydroxybutanoyl-CoA [cytosol] | several | - | DBI | 20511713, 11859412, 16908521, 8001684
Transport of Decenoyl Carnitine into Extra Cellular Space | Decenoyl Carnitine [cytosol] → Decenoyl Carnitine [extracellular] | several | - | - | 19720082 Closed in the default model.
Transport of Butyryl Carnitine into the Extra Cellular Space | O-butanoylcarnitine [cytosol] → O-butanoylcarnitine [extracellular] | several | 1.1.1.62 | - | 19720082 Closed in the default model.
Transport of Octenoyl Carnitine into the Extra Cellular Space | Octenoyl Carnitine [cytosol] → Octenoyl Carnitine [extracellular] | several | - | - | 12828998 Closed in the default model.
Transport of Octanoyl Carnitine into the Extra Cellular Space | L-octanoylcarnitine [cytosol] → L-octanoylcarnitine [extracellular] | several | - | - | 19720082 Closed in the default model.
Transport of Decanoate (N-C10:0) into the E.R. by Diffusion | decanoic acid [cytosol] ⇌ decanoic acid [endoplasmic reticulum] | several | - | - | 20086080, 16829065, 19801636, 10446294
Fatty Acid Omega Oxidation (Mc10->W-Ohmc10), Endoplasmatic Reticulum | H+ + NADPH + O2 + decanoic acid → H2O + NADP+ + W-Hydroxydecanoicacid | endoplasmic reticulum | - | CYP4F2 and CYP4F3 | -
Transport of W-Hydroxydecanoic Acid by Diffusion | W-Hydroxydecanoicacid [endoplasmic reticulum] ⇌ W-Hydroxydecanoicacid [cytosol] | several | - | - | 10331655, 11478366
Fatty Acid Omega Oxidation (W-Ohmc10->Dc10) | H2O + 2 NAD+ + W-Hydroxydecanoicacid → 3 H+ + 2 NADH + Sebacicacid | cytosol | - | ALDH3A2 and ADH5 | -
Activation of Sebacic Acidd | ATP + CoA + Sebacicacid → AMP + PPi + Sebacoyl Coenzyme A | cytosol | - | - | 16103133 Closed in the default model.
Transport of Sebacic Acid into Cytosol (Diffusion) | Sebacicacid [peroxisome] ⇌ Sebacicacid [cytosol] | several | - | - | 20086080, 16829065, 19801636, 10446294
Transport of Dodecenoyl Carnitine into Extra Cellular Space | Dodecenoyl Carnitine [cytosol] → Dodecenoyl Carnitine [extracellular] | several | - | - | 20026021 Closed in the default model.
Transport of Decadienoyl Carnitine into the Extra Cellular Space | Decadienoyl Carnitine [cytosol] → Decadienoyl Carnitine [extracellular] | several | - | - | 21215187 Closed in the default model.
Absorption Or Uptake of 13-Docosenoic Acid into Cells | ATP [cytosol] + cis-erucic acid [extracellular] + CoA [cytosol] → AMP [cytosol] + PPi [cytosol] + 13-Docosenoyl Coenzyme A [cytosol] | several | - | SLC27A5 or SLC27A6 or SLC27A1 or SLC27A2 or SLC27A3 or SLC27A4 | 16868315, 17901542, 16357361, 17495600
Transport of Docosanoic Acid by Diffusion | behenic acid [cytosol] ⇌ behenic acid [endoplasmic reticulum] | several | - | - | 10331655, 11478365
Fatty Acid Omega Oxidation by Hydroxylases (C22->C22Dc), Endoplasmatic Reticulum | behenic acid + 2 H+ + 3 NADPH + 3 O2 → 4 H2O + 3 NADP+ + Docosanedioicacid | endoplasmic reticulum | - | CYP4F2 and CYP4F3 | 15716582, 19783438
Transport of Docosanedioic Acid by Diffusion | Docosanedioicacid [endoplasmic reticulum] ⇌ Docosanedioicacid [cytosol] | several | - | - | 10331655, 11478366
Excretion of Docosanedioic Acid | Docosanedioicacid [cytosol] ⇌ Docosanedioicacid [extracellular] | several | - | - | 15716582
Fatty Acid Omega Oxidation (C22->W-Ohc22), Endoplasmatic Reticulum | behenic acid + NADPH + O2 → H2O + NADP+ + W-Hydroxydocosanoicacid | endoplasmic reticulum | - | CYP4F2 and CYP4F3 | 15716582, 19783438
Transport of W-Hydroxydocosanoic Acid by Diffusion | W-Hydroxydocosanoicacid [endoplasmic reticulum] ⇌ W-Hydroxydocosanoicacid [cytosol] | several | - | - | 10331655, 11478366
Fatty Acid Omega Oxidation (W-Ohc22->C22Dc) | H2O + 2 NAD+ + W-Hydroxydocosanoicacid → 2 H+ + 2 NADH + Docosanedioicacid | cytosol | - | ALDH3A2 and ADH5 | 15716582
Fatty Acid Beta Oxidation (C10:1->C8:0), Peroxisomal | (2E)-decenoyl-CoA + CoA + H2O + NAD+ → acetyl-CoA + H+ + NADH + octanoyl-CoA | peroxisome | - | ACAA1 and EHHADH and HSD17B4 | 20558530
Fatty Acid Beta Xoidation (C12:1->C10), Peroxisomal | (2E)-dodecenoyl-CoA + CoA + H2O + NAD+ → acetyl-CoA + decanoyl-CoA + H+ + NADH | peroxisome | - | ACAA1 and EHHADH and HSD17B4 | 10709653, 11296696, 11330072, 16766224
Fatty Acid Alpha Oxidation (2-Hydroxyphytanoyl Coenzyme A) (NADP), Peroxisomal | 2-hydroxyphytanoyl-CoA + H2O + NADP+ → formyl-CoA + 2 H+ + NADPH + pristanic acid | peroxisome | - | ALDH3A2 and HACL1 | 11356164, 8144536
Fatty Acid Alpha Oxidation (2-Hydroxyphytanoyl Coenzyme A) (NAD), Peroxisomal | 2-hydroxyphytanoyl-CoA + H2O + NAD+ → formyl-CoA + 2 H+ + NADH + pristanic acid | peroxisome | - | ALDH3A2 and HACL1 | 11591435
Fatty Acid Omega Oxidation (C16->W-Ohc16), Endoplasmatic Reticulum | H+ + NADPH + O2 + palmitate → H2O + NADP+ + 16-hydroxyhexadecanoic acid | endoplasmic reticulum | - | CYP4F2 and CYP4F3 | 4703570, 9827430, 15060085
Transport of W-Hydroxypalmitic Acid by Diffusion | 16-hydroxyhexadecanoic acid [endoplasmic reticulum] ⇌ 16-hydroxyhexadecanoic acid [cytosol] | several | - | - | 10331655, 11478366
Fatty Acid Omega Oxidation (W-Ohc16->C16Dc) | 16-hydroxyhexadecanoic acid + H2O + 2 NAD+ → 3 H+ + 2 NADH + Hexadecanediocacid | cytosol | - | ALDH3A2 and ADH5 | 15060085, 4062873
Transport of Hexadecanedioc Acid by Diffusion | Hexadecanediocacid [cytosol] ⇌ Hexadecanediocacid [endoplasmic reticulum] | several | - | - | 10331655, 11478366
Fatty Acid Activation (C16Dc), Endoplasmatic Reticulum | ATP + CoA + Hexadecanediocacid → AMP + PPi + Hexadecanedioyl Coenzyme A | endoplasmic reticulum | - | ACSL5 | 15060085, 4062873
Transport of Hexadecanedioyl Coa | Hexadecanedioyl Coenzyme A [endoplasmic reticulum] ⇌ Hexadecanedioyl Coenzyme A [cytosol] | several | - | DBI | 20511713, 11859412, 16908521, 8001684
Transport of Hexadecanedioyl Coa | Hexadecanedioyl Coenzyme A [endoplasmic reticulum] → Hexadecanedioyl Coenzyme A [peroxisome] | several | - | DBI | 20511713, 11859412, 16908521, 8001684
Fatty Acid Beta Oxidation (C16Dc->C14Dc), Peroxisomal | CoA + H2O + NAD+ + O2 + Hexadecanedioyl Coenzyme A → acetyl-CoA + H+ + H2O2 + NADH + Tetradecanedioyl Coenzyme A | peroxisome | - | ACAA1 and EHHADH and HSD17B4 and ACOX1 | 15060085, 9827430
Fatty Acid Beta Oxidation (C14Dc->C12Dc), Peroxisomal | CoA + H2O + NAD+ + O2 + Tetradecanedioyl Coenzyme A → acetyl-CoA + H+ + H2O2 + NADH + Dodecanedioyl Coenzyme A | peroxisome | - | ACAA1 and EHHADH and HSD17B4 and ACOX1 | 15060085, 9827430, 12651823
Thioesterification of Dodecanedioyl Coenzyme A for Release into Cytosol | H2O + Dodecanedioyl Coenzyme A → CoA + H+ + Dodecanedioic Acid | peroxisome | - | ACOT8 | 15007068, 18538142, 16141203
Transport of Dodecanedioic Acid by Diffusion | Dodecanedioic Acid [peroxisome] ⇌ Dodecanedioic Acid [cytosol] | several | - | - | 20086080, 16829065, 19801636, 10446294
Activation of Dodecanedioic Acid | ATP + CoA + Dodecanedioic Acid → AMP + PPi + Dodecanedioyl Coenzyme A | cytosol | - | - | 16103133 Closed in the default model.
Fatty Acid Beta Oxidation (C12Dc->C10Dc), Peroxisomal | CoA + H2O + NAD+ + O2 + Dodecanedioyl Coenzyme A → acetyl-CoA + H+ + H2O2 + NADH + Sebacoyl Coenzyme A | peroxisome | - | ACAA1 and EHHADH and HSD17B4 and ACOX1 | 15060085, 9827430, 20543534 Closed in the default model.
Fatty Acid Beta Oxidation (C10Dc->C8Dc) | CoA + H2O + NAD+ + O2 + Sebacoyl Coenzyme A → acetyl-CoA + H+ + H2O2 + NADH + Suberyl Coenzyme A | peroxisome | - | ACAA1 and EHHADH and HSD17B4 and ACOX1 | 15060085, 9827430 Closed in the default model.
Fatty Acid Beta Oxidation (C8Dc->C6Dc), Peroxisomal | CoA + H2O + NAD+ + O2 + Suberyl Coenzyme A → acetyl-CoA + H+ + H2O2 + NADH + Adipoyl Coenzyme A | peroxisome | - | ACAA1 and EHHADH and HSD17B4 and ACOX1 | 15060085, 9827430 Closed in the default model.
Production of Adipoyl Carnitine | L-carnitine + Adipoyl Coenzyme A ⇌ CoA + Adipoyl Carnitine | peroxisome | - | CROT | 15060085, 18264800, 20560540
Thioesterification of Adipoyl Coenzyme A for Release into Cytosol | H2O + Adipoyl Coenzyme A → CoA + H+ + Adipic Acid | peroxisome | - | ACOT8 | 15007068, 18538142, 16141203
Transport into Cytosol (Diffusion) | Adipic Acid [peroxisome] ⇌ Adipic Acid [cytosol] | several | - | - | 20086080, 16829065, 19801636, 10446294
Activation of Adipic Acid for Formation of Adipoyl Carnitine | ATP + CoA + Adipic Acid → AMP + PPi + Adipoyl Coenzyme A | cytosol | - | - | 16103133 Closed in the default model.
Fatty Acid Beta Oxidation (C6Dc->C4Dc), Peroxisomal | CoA + H2O + NAD+ + O2 + Adipoyl Coenzyme A → acetyl-CoA + H+ + H2O2 + NADH + succinyl-CoA | peroxisome | - | ACAA1 and EHHADH and HSD17B4 and ACOX1 | 15060085, 9827430 Closed in the default model.
Production of Succinyl Carnitine | L-carnitine + succinyl-CoA ⇌ CoA + Succinyl Carnitine | peroxisome | - | CROT | 15060085, 18264800, 20560540
Thioesterification of Succinyl Coenzyme A for Release into Cytosol | H2O + succinyl-CoA → CoA + H+ + succinate | peroxisome | - | ACOT8 or ACOT4 | 15007068, 18538142, 16141203
Formation of 3-Hydroxy-Adipoyl Coa | H2O + O2 + Adipoyl Coenzyme A → H2O2 + 3-Hydroxy-Adipoyl Coenzyme A | peroxisome | 1.3.3.6, 4.2.1.17 | (EHHADH and ACOX1) or (ECH1 and ACOX1) | 2739576
Formation of 3-Hydroxy-Adipate | H2O + 3-Hydroxy-Adipoyl Coenzyme A → CoA + H+ + 3-Hydroxy-Adipate | peroxisome | - | - | 2739576
Thioesterification of Suberyl Coenzyme A for Release into Cytosol | H2O + Suberyl Coenzyme A → CoA + H+ + Suberic Acid | peroxisome | - | ACOT8 | 15007068, 18538142, 16141203
Transport of Suberic Acid into Cytosol (Diffusion) | Suberic Acid [peroxisome] ⇌ Suberic Acid [cytosol] | several | - | - | 20086080, 16829065, 19801636, 10446294
Activation of Suberic Acid for Formation of Suberyl Carnitine | ATP + CoA + Suberic Acid → AMP + PPi + Suberyl Coenzyme A | cytosol | - | - | 16103133 Closed in the default model.
Production of Suberyl Carnitine | L-carnitine + Suberyl Coenzyme A ⇌ CoA + Suberyl Carnitine | peroxisome | - | CROT | 15060085, 18264800, 20560540
Formation of 3-Hydoxy-Suberyl Coa | H2O + O2 + Suberyl Coenzyme A → H2O2 + 3-Hydoxy-Suberyl Coenzyme A | peroxisome | 1.3.3.6, 4.2.1.17 | (EHHADH and ACOX1) or (ECH1 and ACOX1) | -
Formation of 3-Hydoxy-Suberic Acid | H2O + 3-Hydoxy-Suberyl Coenzyme A → CoA + H+ + 3-Hydoxy-Suberic Acid | peroxisome | - | - | -
Production of Sebacoyl Carnitine | L-carnitine + Sebacoyl Coenzyme A ⇌ CoA + Sebacoyl Carnitine | peroxisome | - | CROT | 15060085, 18264800, 20560540
Thioesterification of Sebacoylcoa for Release into Cytosol | H2O + Sebacoyl Coenzyme A → CoA + H+ + Sebacicacid | peroxisome | - | ACOT8 | 15007068, 18538142, 16141203
Formation of 3-Hydroxy-Sebacoyl Coa | H2O + O2 + Sebacoyl Coenzyme A → H2O2 + 3-Hydroxy-Sebacoyl Coenzyme A | peroxisome | 1.3.3.6, 4.2.1.17 | (EHHADH and ACOX1) or (ECH1 and ACOX1) | 8295400, 14708889, 1444166
Formation of 3-Hydroxy-Sebacic Acid | H2O + 3-Hydroxy-Sebacoyl Coenzyme A → CoA + H+ + 3-Hydroxy-Sebacic Acid | peroxisome | - | - | 8295400, 14708889, 1444166
Production of Dodecanedioyl Carnitine | L-carnitine + Dodecanedioyl Coenzyme A ⇌ CoA + Dodecanedioyl Carnitine | peroxisome | - | CROT | 15060085, 18264800, 20560540
Fatty Acid Beta Oxidation (C17->C15), Mitochondrial | CoA + FAD + H2O + heptadecanoyl-CoA + NAD+ → acetyl-CoA + FADH2 + H+ + NADH + pentadecanoyl-CoA | mitochondria | - | ACADVL and HADHA and HADHB | 18391478
Beta Oxidation of Long Chain Fatty Acid (Odd Chain) | 6 CoA + 6 FAD + 6 H2O + 6 NAD+ + pentadecanoyl-CoA → 6 acetyl-CoA + 6 FADH2 + 6 H+ + 6 NADH + propanoyl-CoA | mitochondria | 1.3.99.3 | ACADM or ACADS | 2565344
Fatty Acid Beta Oxidation (C15->C13), Mitochondrial | CoA + FAD + H2O + NAD+ + pentadecanoyl-CoA → acetyl-CoA + FADH2 + H+ + NADH + Tridecanoyl Coenzyme A | mitochondria | - | ACADVL and HADHA and HADHB | 18391478
Fatty Acid Beta Oxidation (C13->C11), Mitochondrial | CoA + FAD + H2O + NAD+ + Tridecanoyl Coenzyme A → acetyl-CoA + FADH2 + H+ + NADH + Undecanoyl Coenzyme A | mitochondria | - | ACADVL and HADHA and HADHB | 18391478
Fatty Acid Beta Oxidation (C11->C9), Mitochondrial | CoA + FAD + H2O + NAD+ + Undecanoyl Coenzyme A → acetyl-CoA + FADH2 + H+ + NADH + Nonanoyl Coenzyme A | mitochondria | - | ACADM and ECHS1 and HADH and ACAA2 | 18391478
Fatty Acid Beta Oxidation (C9->C7), Mitochondrial | CoA + FAD + H2O + NAD+ + Nonanoyl Coenzyme A → acetyl-CoA + FADH2 + H+ + NADH + Heptanoyl Coenzyme A | mitochondria | - | ACADM and ECHS1 and HADH and ACAA2 | 18391478
Fatty Acid Beta Oxidation (C7->C5), Mitochondrial | CoA + FAD + H2O + NAD+ + Heptanoyl Coenzyme A → acetyl-CoA + FADH2 + H+ + NADH + Pentanoyl Coenzyme A | mitochondria | - | ACADM and ECHS1 and HADH and ACAA2 | 18391478
Fatty Acid Beta Oxidation (C5->C3), Mitochondrial | CoA + FAD + H2O + NAD+ + Pentanoyl Coenzyme A → acetyl-CoA + FADH2 + H+ + NADH + propanoyl-CoA | mitochondria | - | ACADS and ECHS1 and HADH and ACAA2 | 10200137
Fatty Acid Beta Oxidation (C18:2->C16:2), Mitochondrial | CoA + FAD + H2O + linoleoyl-CoA + NAD+ → acetyl-CoA + FADH2 + H+ + NADH + 7,10-Hexadecadienoyl Coenzyme A | mitochondria | - | ACADVL and HADHA and HADHB | -
Fatty Acid Beta Oxidation (C16:2->C14:2), Mitochondrial | CoA + FAD + H2O + NAD+ + 7,10-Hexadecadienoyl Coenzyme A → acetyl-CoA + FADH2 + H+ + NADH + 5,8-Tetradecadienoyl Coenzyme A | mitochondria | - | ACADVL and HADHA and HADHB | 20195903, 20490924, 17143551
Fatty Acid Beta Oxidation (C18:2->C18:2Oh), Mitochondrial | FAD + H2O + linoleoyl-CoA → FADH2 + 3-Hydroxyoctadecadienoyl Coenzyme A | mitochondria | - | ACADVL and HADHA | 9510849
Transport of 3-Hydroxyoctadecadienoyl Coenzyme A from Mitochondria into Cytosol | 3-Hydroxyoctadecadienoyl Coenzyme A [mitochondria] ⇌ 3-Hydroxyoctadecadienoyl Coenzyme A [cytosol] | several | - | DBI | 20511713, 11859412, 16908521, 8001684
Fatty Acid Beta Oxidation (C22:5->C22:6), Mitochondrial | (4Z,7Z,10Z,13Z,16Z)-docosapentaenoyl-CoA + FAD → FADH2 + 2,4,7,10,13,16-Docosahexenoyl Coenzyme A | mitochondria | - | ACADVL | 17374501
Fatty Acid Beta Oxidation (C22:6->C22:5), Mitochondrial | H+ + NADPH + 2,4,7,10,13,16-Docosahexenoyl Coenzyme A → NADP+ + 3,7,10,13,16-Docosapentenoyl Coenzyme A | mitochondria | - | DECR1 | 7818482
Isomerization (C22:5), Mitochondrial | 3,7,10,13,16-Docosapentenoyl Coenzyme A → 2,7,10,13,16-Docosapentenoyl Coenzyme A | mitochondria | - | ECI1 | 15351645
Fatty Acid Beta Oxidation (C22:5->C20:4), Mitochondrial | CoA + H2O + NAD+ + 2,7,10,13,16-Docosapentenoyl Coenzyme A → acetyl-CoA + H+ + NADH + 5,8,11,14-Eicosatetraenoyl Coenzyme A | mitochondria | - | HADHA and HADHB | 20195903, 20490924, 17143551
Fatty Acid Beta Oxidation (C20:4->C18:4), Mitochondrial | CoA + FAD + H2O + NAD+ + 5,8,11,14-Eicosatetraenoyl Coenzyme A → acetyl-CoA + FADH2 + H+ + NADH + 3,6,9,12-Octadecatetraenoyl Coenzyme A | mitochondria | - | ACADVL and HADHA and HADHB | 20195903, 20490924, 17143551
Isomerization of (C18:4), Mitochondrial | 3,6,9,12-Octadecatetraenoyl Coenzyme A → 2,6,9,12-Octadecatetraenoyl Coenzyme A | mitochondria | - | ECI1 | 15351645
Fatty Acid Beta Oxidation (C18:4->C16:3), Mitochondrial | CoA + H2O + NAD+ + 2,6,9,12-Octadecatetraenoyl Coenzyme A → acetyl-CoA + H+ + NADH + 4,7,10-Hexadecatrienoyl Coenzyme A | mitochondria | - | HADHA and HADHB | 20195903, 20490924, 17143551
Fatty Acid Beta Oxidation (C22:6->C22:7), Mitochondrial | (4Z,7Z,10Z,13Z,16Z,19Z)-docosahexaenoyl-CoA + FAD → FADH2 + 2,4,7,10,13,16,19-Docosaheptenoyl Coenzyme A | mitochondria | - | ACADVL | 17374501
Fatty Acid Beta Oxidation (C22:7->C22:6), Mitochondrial | H+ + NADPH + 2,4,7,10,13,16,19-Docosaheptenoyl Coenzyme A → NADP+ + 3,7,10,13,16,19-Docosahexenoyl Coenzyme A | mitochondria | - | DECR1 | 7818482
Isomerization (C22:6), Mitochondrial | 3,7,10,13,16,19-Docosahexenoyl Coenzyme A → 2,7,10,13,16,19-Docosahexenoyl Coenzyme A | mitochondria | - | ECI1 | 15351645
Fatty Acid Beta Oxidation (C22:6->C20:5), Mitochondrial | CoA + H2O + NAD+ + 2,7,10,13,16,19-Docosahexenoyl Coenzyme A → acetyl-CoA + H+ + NADH + 5,8,11,14,17-Eicosapentenoyl Coenzyme A | mitochondria | - | ACADVL and HADHA and HADHB | 20195903, 20490924, 17143551
Fatty Acid Beta Oxidation (C20:5->C18:5), Mitochondrial | CoA + FAD + H2O + NAD+ + 5,8,11,14,17-Eicosapentenoyl Coenzyme A → acetyl-CoA + FADH2 + H+ + NADH + 3,6,9,12,15-Octadecapentenoyl Coenzyme A | mitochondria | - | ACADVL and HADHA and HADHB | 20195903, 20490924, 17143551
Isomerization (C18:5), Mitochondrial | 3,6,9,12,15-Octadecapentenoyl Coenzyme A → 2,6,9,12,15-Octadecapentenoyl Coenzyme A | mitochondria | - | ECI1 | 15351645
Fatty Acid Beta Oxidation (C18:5->C16:4), Mitochondrial | CoA + H2O + NAD+ + 2,6,9,12,15-Octadecapentenoyl Coenzyme A → acetyl-CoA + H+ + NADH + 4,7,10,13-Hexadecatetraenoyl Coenzyme A | mitochondria | - | ACADVL and HADHA and HADHB | 20195903, 20490924, 17143551
Hydrolysis of 5, 8, 11, 14, 17-Eicosapentenoylcoa to 5, 8, 11, 14, 17-Eicosapentenoic Acid | H2O + 5,8,11,14,17-Eicosapentenoyl Coenzyme A → CoA + H+ + 5,8,11,14,17-Eicosapentenoic Acid | mitochondria | 3.1.2.2 | ACOT7 or ACOT8 or ACOT13 or ACOT2 | 11755680 Closed in the default model.
Fatty Acid Beta Oxidation (C24:1->C22:1), Peroxisomal | (15Z)-tetracosenoyl-CoA + CoA + H2O + NAD+ + O2 → acetyl-CoA + H+ + H2O2 + NADH + 13-Docosenoyl Coenzyme A | peroxisome | - | ACAA1 and EHHADH and HSD17B4 and ACOX1 | 20626744 Closed in the default model.
Fatty Acid Beta Oxidation (C22:1->C20:1), Peroxisomal | CoA + H2O + NAD+ + O2 + 13-Docosenoyl Coenzyme A → acetyl-CoA + H+ + H2O2 + NADH + 11-Eicosenoyl Coenzyme A | peroxisome | - | ACAA1 and EHHADH and HSD17B4 and ACOX1 | 20626744
Fatty Acid Beta Xoidation (C20:1->C18:1), Peroxisomal | CoA + H2O + NAD+ + O2 + 11-Eicosenoyl Coenzyme A → acetyl-CoA + H+ + H2O2 + NADH + 9-Octadecenoyl Coenzyme A | peroxisome | - | ACAA1 and EHHADH and HSD17B4 and ACOX1 | 20626744, 3821403
Fatty Acid Beta Xoidation (C18:1->C16:1), Peroxisomal | CoA + H2O + NAD+ + O2 + 9-Octadecenoyl Coenzyme A → acetyl-CoA + H+ + H2O2 + NADH + 7-Hexadecenoyl Coenzyme A | peroxisome | - | ACAA1 and EHHADH and HSD17B4 and ACOX1 | 10709653, 11296696, 11330072, 16766224, 3821403
Fatty Acid Beta Xoidation (C16:1->C14:1), Peroxisomal | CoA + H2O + NAD+ + O2 + 7-Hexadecenoyl Coenzyme A → acetyl-CoA + H+ + H2O2 + NADH + 5-Tetradecenoyl Coenzyme A | peroxisome | - | ACAA1 and EHHADH and HSD17B4 and ACOX1 | 10709653, 11296696, 11330072, 16766224
Fatty Acid Beta Xoidation (C14:1->C12:1), Peroxisomal | CoA + H2O + NAD+ + O2 + 5-Tetradecenoyl Coenzyme A → (3Z)-dodecenoyl-CoA + acetyl-CoA + H+ + H2O2 + NADH | peroxisome | - | ACAA1 and EHHADH and HSD17B4 and ACOX1 | 10709653, 11296696, 11330072, 16766224
Fatty Acid Beta Oxidation (C5->C5Oh), Mitochondrial | 3-methylcrotonyl-CoA + H2O → 3-Hydroxyisovaleryl Coenzyme A | mitochondria | - | - | 8582058
Transport of 3-Hydroxyisovalerylcoa from Mitochondria into the Cytosol | 3-Hydroxyisovaleryl Coenzyme A [mitochondria] ⇌ 3-Hydroxyisovaleryl Coenzyme A [cytosol] | several | - | DBI | 20511713, 11859412, 16908521, 8001684
Fatty Acid Beta Oxidation Trans (C18:2->C16:2), Mitochondrial | (6Z,9Z)-octadecadienoyl-CoA + CoA + FAD + H2O + NAD+ → acetyl-CoA + FADH2 + H+ + NADH + Trans7,10-Hexadecadienoyl Coenzyme A | mitochondria | - | ACADVL and HADHA and HADHB | 20195903, 20490924, 17143551
Fatty Acid Beta Oxidation (C16:2->C16:2Oh), Mitochondrial | FAD + H2O + Trans7,10-Hexadecadienoyl Coenzyme A → FADH2 + 3-Hydroxy Trans7,10-Hexadecadienoyl Coenzyme A | mitochondria | - | ACADVL and HADHA | 21281499
Transport of 3-Hydroxy Trans7, 10-Hexadecadienoylcoa from Mitochondria into Cytosol | 3-Hydroxy Trans7,10-Hexadecadienoyl Coenzyme A [mitochondria] ⇌ 3-Hydroxy Trans7,10-Hexadecadienoyl Coenzyme A [cytosol] | several | - | DBI | 20511713, 11859412, 16908521, 8001684
Fatty Acid Beta Oxidation Trans (C16:2->C14:2), Mitochondrial | CoA + FAD + H2O + NAD+ + Trans7,10-Hexadecadienoyl Coenzyme A → acetyl-CoA + FADH2 + H+ + NADH + Trans5,8Tetradecadienoyl Coenzyme A | mitochondria | - | ACADVL and HADHA and HADHB | 20195903, 20490924, 17143551
Fatty Acid Beta Oxidation (C14:2->C14:2Oh), Mitochondrial | FAD + H2O + Trans5,8Tetradecadienoyl Coenzyme A → FADH2 + 3-Hydroxy Trans5,8Tetradecadienoyl Coenzyme A | mitochondria | - | ACADVL and HADHA | 21281499
Transport of 3-Hydroxytetradeca Dienoyl Coenzyme A from Mitochondria into Cytosol | 3-Hydroxy Trans5,8Tetradecadienoyl Coenzyme A [mitochondria] ⇌ 3-Hydroxy Trans5,8Tetradecadienoyl Coenzyme A [cytosol] | several | - | DBI | 20511713, 11859412, 16908521, 8001684
Fatty Acid Beta Oxidation Trans (C14:2->C12:2), Mitochondrial | CoA + FAD + H2O + NAD+ + Trans5,8Tetradecadienoyl Coenzyme A → acetyl-CoA + FADH2 + H+ + NADH + Trans3,6Dodecadienoyl Coenzyme A | mitochondria | - | ACADVL and HADHA and HADHB | 20195903, 20490924, 17143551
Isomerization Trans (C12:2), Mitochondrial | Trans3,6Dodecadienoyl Coenzyme A → Trans2,6Dodecadienoyl Coenzyme A | mitochondria | - | ECI1 | 15351645
Fatty Acid Beta Oxidation Trans (C12:2->C10:1), Mitochondrial | CoA + H2O + NAD+ + Trans2,6Dodecadienoyl Coenzyme A → acetyl-CoA + H+ + NADH + Trans4Decenoyl Coenzyme A | mitochondria | - | ECHS1 and HADH and ACAA2 | 20195903, 20490924, 17143551
Fatty Acid Beta Oxidation Trans (C10:1->C10:2), Mitochondrial | FAD + Trans4Decenoyl Coenzyme A → FADH2 + Cis2Trans4Decadienoyl Coenzyme A | mitochondria | - | ACADM | 15337167
Fatty Acid Beta Oxidation Trans (C10:2->C10:1), Mitochondrial | H+ + NADPH + Cis2Trans4Decadienoyl Coenzyme A → NADP+ + trans-3-decenoyl-CoA | mitochondria | - | DECR1 | 7818482
Hydrolysis of Trans7, 10-Hexadecadienoylcoa to 7Z, 10Z-Hexadecadienoic Acid | H2O + Trans7,10-Hexadecadienoyl Coenzyme A → CoA + H+ + 7Z,10Z-Hexadecadienoic Acid | mitochondria | 3.1.2.2 | ACOT7 or ACOT8 or ACOT13 or ACOT2 | 11755680 Closed in the default model.
Transport of Glutaryl Coenzyme A from Mitochondria into Cytosol | glutaryl-CoA [mitochondria] ⇌ glutaryl-CoA [cytosol] | several | - | DBI | 20511713, 11859412, 16908521, 8001684
Transport of Isovaleryl Coenzyme A from Mitochondria into Cytosol | isovaleryl-CoA [mitochondria] → isovaleryl-CoA [cytosol] | several | - | DBI | 20511713, 11859412, 16908521, 8001684
Uptake of Vaccenic Acid | ATP [cytosol] + cis-vaccenic acid [extracellular] + CoA [cytosol] → AMP [cytosol] + PPi [cytosol] + 11-Octadecenoyl Coenzyme A [cytosol] | several | - | SLC27A5 or SLC27A6 or SLC27A1 or SLC27A2 or SLC27A3 or SLC27A4 | 16868315, 17901542, 16357361, 17495600
Transport of 3-Hydroxy-Octadecenoyl Carnitine into Extra Cellular Space | 3-Hydroxy-Octadecenoyl Carnitine [cytosol] → 3-Hydroxy-Octadecenoyl Carnitine [extracellular] | several | - | - | 19720082 Closed in the default model.
Activation of Succinate | ATP + CoA + succinate → AMP + PPi + succinyl-CoA | cytosol | - | - | 16103133
Transport of Myristoyl Carnitine into Extra Cellular Space | tetradecenoylcarnitine(5) [cytosol] → tetradecenoylcarnitine(5) [extracellular] | several | - | - | 19720082 Closed in the default model.
Transport of Tetradecenoyl Carnitine into Extra Cellular Space | Tetradecenoyl Carnitine [cytosol] → Tetradecenoyl Carnitine [extracellular] | several | - | - | 19720082 Closed in the default model.
Acylcoa Hydrolase, Cis, Cis-11, 14-Eicosadienoyl Coenzyme A | (11Z,14Z)-eicosadienoyl-CoA + H2O → CoA + H+ + Cis,Cis-11,14-Eicosadienoic Acid | cytosol | 3.1.2.2 | - | -
Acylcoa Hydrolase, Cytosolic | H2O + hexanoyl-CoA → CoA + H+ + Hexanoate (N-C6:0) | cytosol | 3.1.2.2 | - | - Closed in the default model.
Hydrolysis of Tetradecadienoyl Coenzyme A to Cis-5, 8-Tetradecadienoic Acid | H2O + Tetradecadienoyl Coenzyme A → CoA + H+ + Cia-5,8, Tetradecadienoic Acid | cytosol | 3.1.2.2 | - | - Closed in the default model.
Hydrolysis of Fatty Acyl Coenzyme A (14:1) | H2O + Tetradecenoyl Coenzyme A (N-C14:1) → (9E)-tetradecenoic acid + CoA + H+ | cytosol | - | ACOT1 | - Closed in the default model.
Formation of Hexanoic Acid | H2O + hexanoyl-CoA → CoA + H+ + hexanoic acid | cytosol | - | - | 8371066 Closed in the default model.
Formation of 5-Hydroxy-Hexanoate | H+ + hexanoic acid + NADPH + O2 → H2O + NADP+ + 5-Hydroxyhexanoic Acid | cytosol | - | - | 8371066 Closed in the default model.
Formation of 7-Hydroxy-Octanoate | H+ + NADPH + O2 + octanoic acid → H2O + NADP+ + 7-Hydroxy-Octanoate | cytosol | - | - | 8799296, 2094705 Closed in the default model.
Formation of Ethylmalonyl Coa | butyryl-CoA + CO2 → H+ + Ethylmalonyl Coenzyme A | cytosol | - | - | 500826, 8283379, 22133302, 8725270 Closed in the default model.
Formation of Ethylmalonic Acid | H2O + Ethylmalonyl Coenzyme A → CoA + H+ + Ethylmalonic Acid | cytosol | - | - | 500826, 8283379, 22133302, 8725270 Closed in the default model.
Formation of Methyl-Succinyl Coa | Ethylmalonyl Coenzyme A → Methyl-Succinyl Coenzyme A | cytosol | 1.1.1.27 | - | 8799296, 2094705 Closed in the default model.
Formation of Methyl-Succinate | H2O + Methyl-Succinyl Coenzyme A → CoA + H+ + Methyl-Succinate | cytosol | - | - | 8799296, 2094705 Closed in the default model.
Dehydrogenation of Heptadecanoyl Coa | FAD + heptadecanoyl-CoA → FADH2 + Trans-Delta-2-Heptadecanoyl Coenzyme A | mitochondria | 1.3.8.8 | ACADL | - Closed in the default model.
Hydrolysis of Heptadecenoyl Coa | H2O + Trans-Delta-2-Heptadecanoyl Coenzyme A → CoA + H+ + Trans-Delta-2-Heptadecanoic Acid | mitochondria | 3.1.2.2 | ACOT7 or ACOT8 or ACOT13 or ACOT2 | 11755680 Closed in the default model.
Hydrolysis of Trans, Cis, Cis-2, 11, 14-Eicosatrienoyl Coenzyme A to Trans, Cis, Cis-2, 11, 14-Eicosatrienoic Acid | H2O + trans,cis,cis-2,11,14-eicosatrienoyl-CoA → CoA + H+ + Trans,Cis,Cis-2,11,14-Eicosatrienoic Acid | cytosol | 3.1.2.2 | ACOT7 or ACOT13 or ACOT11 or ACOT1 | 11755680 Closed in the default model.
Electron Transfer Flavoprotein | FADH2 + Electron Transfer Flavoprotein Oxidized → FAD + Electron Transfer Flavoprotein Reduced | mitochondria | - | ETFB and ETFA | 3170610, 7601336
Electron Transfer Flavoprotein-Ubiquinone Oxidoreductase | ubiquinone + Electron Transfer Flavoprotein Reduced → ubiquinol + Electron Transfer Flavoprotein Oxidized | mitochondria | 1.5.5.1 | ETFDH | 10444348, 12049629
Peroxisomal Acyl Coenzyme A Thioesterase | H2O + phytanoyl-CoA → CoA + H+ + Phytanate | peroxisome | - | ACOT2 | 10944470
Fatty Acid Activation (C16Br), Peroxisomal | ATP + CoA + Phytanate → AMP + phytanoyl-CoA + PPi | peroxisome | - | SLC27A2 | 11591435
Boundary reactions, extracellular, both ways: Cis,Cis-11,14-Eicosadienoic Acid.